# Streptomycin biosynthesis - Actinobacillus pleuropneumoniae AP76 (serotype 7)
KEGG pathway apa00521
Organism: Actinobacillus pleuropneumoniae AP76 (serotype 7) (Prokaryotes > Bacteria > other Gammaproteobacteria > Actinobacillus)
Projected from a reference pathway through KEGG orthologs, so not all of it need apply to this organism.
Class: Metabolism > Biosynthesis of other secondary metabolites

[dTDP-L-Rha biosynthesis, Glc-1P => dTDP-L-Rha (module M00793, complete in this genome)]
1) D-Glucose 1-phosphate => dTDP-glucose. dTTP + D-Glucose 1-phosphate <=> Diphosphate + dTDP-glucose (R02328, EC 2.7.7.24). Catalysed by glucose-1-phosphate thymidylyltransferase: rmlA (APP7_1472).
2) dTDP-glucose => dTDP-4-oxo-6-deoxy-D-glucose. dTDP-glucose <=> dTDP-4-oxo-6-deoxy-D-glucose + H2O (R06513, EC 4.2.1.46). Catalysed by dTDP-glucose 4,6-dehydratase: rfbB1 (APP7_1471).
3) dTDP-4-oxo-6-deoxy-D-glucose <=> dTDP-4-dehydro-beta-L-rhamnose (R06514, EC 5.1.3.13). Catalysed by dTDP-4-dehydrorhamnose 3,5-epimerase: rmlC (APP7_1474).
4) dTDP-4-dehydro-beta-L-rhamnose => dTDP-L-rhamnose. dTDP-L-rhamnose + NADP+ <=> dTDP-4-dehydro-beta-L-rhamnose + NADPH + H+ (R02777, EC 1.1.1.133). Catalysed by dTDP-4-dehydrorhamnose reductase: rmlD (APP7_1473).

[Further reactions]
- 1D-myo-Inositol 3-phosphate => myo-Inositol. 1D-myo-Inositol 3-phosphate + H2O <=> myo-Inositol + Orthophosphate (R01187, EC 3.1.3.25). Catalysed by myo-inositol-1(or 4)-monophosphatase: suhB (APP7_0209).

[Modules complete in this genome]
- dTDP-L-Rha biosynthesis, Glc-1P => dTDP-L-Rha (M00793)
